One subsystem of YL45 (AGStecher/OMM12-Resource), a genome-scale metabolic model of Turicimonas muris: 3 reactions and 3 genes.

1. cytochrome oxidase bd (ubiquinol-8: 2 protons) (periplasm), EC 7.1.1.7, 1.10.3.14
   2 H+ [cytosol] + 0.5 O2 [cytosol] + Ubiquinol-8 [cytosol] -> H2O [cytosol] + 2 H+ [extracellular space] + Ubiquinone-8 [cytosol]
   Genes: QQQ95724_1 and QQQ95725_1

2. pyruvic (cytochrome b1) dehydrogenase, EC 1.2.5.1, 1.2.2.2
   H2O + Pyruvate + Ubiquinone-8 -> CO2 + Acetate + Ubiquinol-8  (cytosol)
   Genes: QQQ97122_1

3. ubiquinol oxidase, EC 7.1.1.7, 1.10.3.14
   4 H+ [cytosol] + O2 [cytosol] + 2 Ubiquinol-8 [cytosol] -> 2 H2O [cytosol] + 4 H+ [extracellular space] + 2 Ubiquinone-8 [cytosol]
   Genes: QQQ95724_1 and QQQ95725_1

Subsystem: pyruvate to cytochrome bd oxidase electron transfer